# Biosynthesis of nucleotide sugars - Thalassotalea sp. LPB0316
KEGG pathway thab01250
Organism: Thalassotalea sp. LPB0316 (Prokaryotes > Bacteria > other Gammaproteobacteria > Thalassotalea)
The steps and any description are KEGG's general ones. This genome's genes are matched to them by orthology.
Class: Pathway map

[CMP-KDO biosynthesis, ribulose-5P => CMP-KDO (module M00063, complete in this genome)]
1. D-Ribulose 5-phosphate => D-Arabinose 5-phosphate. D-Arabinose 5-phosphate <=> D-Ribulose 5-phosphate (R01530, EC 5.3.1.13). Catalysed by arabinose-5-phosphate isomerase: LP316_06305.
2. D-Arabinose 5-phosphate => 3-Deoxy-D-manno-octulosonate 8-phosphate. 3-Deoxy-D-manno-octulosonate 8-phosphate + Orthophosphate <=> Phosphoenolpyruvate + D-Arabinose 5-phosphate + H2O (R03254, EC 2.5.1.55). Catalysed by 2-dehydro-3-deoxyphosphooctonate aldolase (KDO 8-P synthase): kdsA (LP316_09155).
3. 3-Deoxy-D-manno-octulosonate 8-phosphate => 3-Deoxy-D-manno-octulosonate. 3-Deoxy-D-manno-octulosonate 8-phosphate + H2O <=> 3-Deoxy-D-manno-octulosonate + Orthophosphate (R03350, EC 3.1.3.45). Catalysed by 3-deoxy-D-manno-octulosonate 8-phosphate phosphatase (KDO 8-P phosphatase): kdsC (LP316_06300).
4. 3-Deoxy-D-manno-octulosonate => CMP-3-deoxy-D-manno-octulosonate. CTP + 3-Deoxy-D-manno-octulosonate <=> Diphosphate + CMP-3-deoxy-D-manno-octulosonate (R03351, EC 2.7.7.38). Catalysed by 3-deoxy-manno-octulosonate cytidylyltransferase (CMP-KDO synthetase): kdsB (LP316_08900).

[UDP-GlcNAc biosynthesis, prokaryotes, Fru-6P => UDP-GlcNAc (module M00909, complete in this genome)]
1. D-Fructose 6-phosphate => D-Glucosamine 6-phosphate. L-Glutamine + D-Fructose 6-phosphate <=> L-Glutamate + D-Glucosamine 6-phosphate (R00768, EC 2.6.1.16). Catalysed by glutamine---fructose-6-phosphate transaminase (isomerizing): glmS (LP316_03420), LP316_14730.
2. D-Glucosamine 6-phosphate => alpha-D-Glucosamine 1-phosphate. alpha-D-Glucosamine 1-phosphate <=> D-Glucosamine 6-phosphate (R02060, EC 5.4.2.10). Catalysed by phosphoglucosamine mutase: glmM (LP316_13185).
3. alpha-D-Glucosamine 1-phosphate => N-Acetyl-alpha-D-glucosamine 1-phosphate. Acetyl-CoA + alpha-D-Glucosamine 1-phosphate <=> CoA + N-Acetyl-alpha-D-glucosamine 1-phosphate (R05332, EC 2.3.1.157). Catalysed by bifunctional UDP-N-acetylglucosamine pyrophosphorylase / glucosamine-1-phosphate N-acetyltransferase: glmU (LP316_03435).
4. N-Acetyl-alpha-D-glucosamine 1-phosphate => UDP-N-acetyl-alpha-D-glucosamine. UTP + N-Acetyl-alpha-D-glucosamine 1-phosphate <=> Diphosphate + UDP-N-acetyl-alpha-D-glucosamine (R00416, EC 2.7.7.23). Catalysed by bifunctional UDP-N-acetylglucosamine pyrophosphorylase / glucosamine-1-phosphate N-acetyltransferase: glmU.

[UDP-GalNAcA biosynthesis, UDP-GlcNAc => UDP-GalNAcA (module M01036, complete in this genome)]
1. UDP-N-acetyl-alpha-D-glucosamine => UDP-N-acetyl-2-amino-2-deoxy-D-glucuronate. UDP-N-acetyl-alpha-D-glucosamine + 2 NAD+ + H2O <=> UDP-N-acetyl-2-amino-2-deoxy-D-glucuronate + 2 NADH + 2 H+ (R00421, EC 1.1.1.136). Catalysed by UDP-N-acetyl-D-glucosamine/UDP-N-acetyl-D-galactosamine dehydrogenase: tviB (LP316_08460).
2. UDP-N-acetyl-2-amino-2-deoxy-D-glucuronate <=> UDP-N-acetyl-D-galactosaminuronic acid (R08706, EC 5.1.3.45). Catalysed by UDP-N-acetylglucosamine/UDP-N-acetyl-alpha-D-glucosaminouronate 4-epimerase: tviC (LP316_08465).
3. From the substrate of step 1: UDP-N-acetyl-alpha-D-glucosamine <=> UDP-N-acetyl-D-galactosamine (R00418, EC 5.1.3.7). Catalysed by UDP-N-acetylglucosamine/UDP-N-acetyl-alpha-D-glucosaminouronate 4-epimerase: tviC.
4. UDP-N-acetyl-D-galactosamine => UDP-N-acetyl-D-galactosaminuronic acid. UDP-N-acetyl-D-galactosamine + 2 NAD+ + H2O <=> UDP-N-acetyl-D-galactosaminuronic acid + 2 NADH + 2 H+ (R06894, EC 1.1.1.-). Catalysed by UDP-N-acetyl-D-glucosamine/UDP-N-acetyl-D-galactosamine dehydrogenase: tviB.

[UDP-MurNAc biosynthesis, anhMurNAc => UDP-MurNAc (module M00996, complete in this genome)]
1. 1,6-Anhydro-N-acetyl-beta-muramate => N-Acetylmuramic acid 6-phosphate. ATP + 1,6-Anhydro-N-acetyl-beta-muramate + H2O <=> ADP + N-Acetylmuramic acid 6-phosphate (R12755, EC 2.7.1.170). Catalysed by anhydro-N-acetylmuramic acid kinase: LP316_01790.
2. N-Acetylmuramic acid 6-phosphate => N-Acetylmuramate. N-Acetylmuramic acid 6-phosphate + H2O <=> N-Acetylmuramate + Orthophosphate (R11785, EC 3.1.3.105). Catalysed by N-acetyl-D-muramate 6-phosphate phosphatase: LP316_10660.
3. N-Acetylmuramate => N-Acetylmuramic acid alpha-1-phosphate. N-Acetylmuramate + ATP <=> N-Acetylmuramic acid alpha-1-phosphate + ADP (R11024, EC 2.7.1.221). Catalysed by N-acetylmuramate 1-kinase: LP316_04915.
4. N-Acetylmuramic acid alpha-1-phosphate => UDP-N-acetylmuramate. N-Acetylmuramic acid alpha-1-phosphate + UTP <=> UDP-N-acetylmuramate + Diphosphate (R11025, EC 2.7.7.99). Catalysed by N-acetyl-alpha-D-muramate 1-phosphate uridylyltransferase: LP316_04920.

[UDP-Glc biosynthesis, Glc => UDP-Glc (module M00549, complete in this genome)]
1. alpha-D-Glucose => alpha-D-Glucose 6-phosphate. ATP + alpha-D-Glucose <=> ADP + alpha-D-Glucose 6-phosphate (R01786, EC 2.7.1.2). Catalysed by glucokinase: LP316_11105.
2. alpha-D-Glucose 6-phosphate => D-Glucose 1-phosphate. D-Glucose 1-phosphate <=> alpha-D-Glucose 6-phosphate (R00959, EC 5.4.2.2). Catalysed by phosphoglucomutase: LP316_08150.
3. D-Glucose 1-phosphate => UDP-glucose. UTP + D-Glucose 1-phosphate <=> Diphosphate + UDP-glucose (R00289, EC 2.7.7.9). Catalysed by UTP--glucose-1-phosphate uridylyltransferase: galU (LP316_08570).

[UDP-ManNAcA biosynthesis, UDP-GlcNAc => UDP-ManNAcA (module M01014, complete in this genome)]
1. UDP-N-acetyl-alpha-D-glucosamine <=> UDP-N-acetyl-D-mannosamine (R00420, EC 5.1.3.14). Catalysed by UDP-N-acetylglucosamine 2-epimerase (non-hydrolysing): wecB (LP316_08500).
2. UDP-N-acetyl-D-mannosamine => UDP-N-acetyl-D-mannosaminouronate. UDP-N-acetyl-D-mannosamine + 2 NAD+ + H2O <=> UDP-N-acetyl-D-mannosaminouronate + 2 NADH + 2 H+ (R03317, EC 1.1.1.336). Catalysed by UDP-N-acetyl-D-mannosaminuronic acid dehydrogenase: wecC (LP316_08505).

[UDP-MurNAc biosynthesis, Fru-6P => UDP-MurNAc (module M00995, partly present)]
1. D-Fructose 6-phosphate => D-Glucosamine 6-phosphate. Reaction R00768 (glmS, LP316_14730), as in step 1 of module M00909.
2. D-Glucosamine 6-phosphate => alpha-D-Glucosamine 1-phosphate. Reaction R02060 (glmM), as in step 2 of module M00909.
3. alpha-D-Glucosamine 1-phosphate => N-Acetyl-alpha-D-glucosamine 1-phosphate. Reaction R05332 (glmU), as in step 3 of module M00909.
4. N-Acetyl-alpha-D-glucosamine 1-phosphate => UDP-N-acetyl-alpha-D-glucosamine. Reaction R00416 (glmU), as in step 4 of module M00909.
5. UDP-N-acetyl-alpha-D-glucosamine => UDP-N-acetyl-3-(1-carboxyvinyl)-D-glucosamine. Reaction R00660. No gene is listed for this step.
6. UDP-N-acetyl-3-(1-carboxyvinyl)-D-glucosamine => UDP-N-acetylmuramate. UDP-N-acetylmuramate + NAD+ <=> UDP-N-acetyl-3-(1-carboxyvinyl)-D-glucosamine + NADH + H+ (R03191, EC 1.3.1.98). Catalysed by UDP-N-acetylmuramate dehydrogenase: murB (LP316_02270). Alternatively: UDP-N-acetylmuramate + NADP+ <=> UDP-N-acetyl-3-(1-carboxyvinyl)-D-glucosamine + NADPH + H+ (R03192, EC 1.3.1.98). Catalysed by UDP-N-acetylmuramate dehydrogenase: murB.

[GDP-Man biosynthesis, Man => GDP-Man (module M01015, partly present)]
1. D-Mannose => D-Mannose 6-phosphate. Reaction R01326. No gene is listed for this step.
2. D-Mannose 6-phosphate <=> D-Mannose 1-phosphate (R01818, EC 5.4.2.8). Catalysed by phosphomannomutase: LP316_08585.
3. D-Mannose 1-phosphate => GDP-mannose. GTP + D-Mannose 1-phosphate <=> Diphosphate + GDP-mannose (R00885, EC 2.7.7.13). Catalysed by mannose-1-phosphate guanylyltransferase: LP316_08580.

[Further reactions]
  UDP-N-acetyl-alpha-D-glucosamine => UDP-2-acetamido-4-dehydro-2,6-dideoxyglucose. UDP-N-acetyl-alpha-D-glucosamine <=> UDP-2-acetamido-4-dehydro-2,6-dideoxyglucose + H2O (R10266, EC 4.2.1.135). Catalysed by UDP-N-acetylglucosamine 4,6-dehydratase: LP316_04510.
  dTDP-glucose => dTDP-4-oxo-6-deoxy-D-glucose. dTDP-glucose <=> dTDP-4-oxo-6-deoxy-D-glucose + H2O (R06513, EC 4.2.1.46). Catalysed by dTDP-glucose 4,6-dehydratase: rfbB (LP316_08575).
  UDP-glucose <=> UDP-alpha-D-galactose (R00291, EC 5.1.3.2). Catalysed by UDP-glucose 4-epimerase: galE (LP316_08620).
  alpha-D-Glucose 6-phosphate <=> D-Fructose 6-phosphate (R13199, EC 5.3.1.9). Catalysed by glucose-6-phosphate isomerase: pgi (LP316_05560), pgi (LP316_14705).
  N-Acetyl-D-glucosamine => N-Acetyl-alpha-D-glucosamine 1-phosphate. N-Acetyl-D-glucosamine + ATP <=> N-Acetyl-alpha-D-glucosamine 1-phosphate + ADP (R08968, EC 2.7.1.162, 2.7.1.-). Catalysed by N-acetylmuramate 1-kinase: LP316_04915.

[Modules complete in this genome]
  CMP-KDO biosynthesis, ribulose-5P => CMP-KDO (M00063)
  UDP-Glc biosynthesis, Glc => UDP-Glc (M00549)
  UDP-GlcNAc biosynthesis, prokaryotes, Fru-6P => UDP-GlcNAc (M00909)
  UDP-GalNAcA biosynthesis, UDP-GlcNAc => UDP-GalNAcA (M01036)
  UDP-ManNAcA biosynthesis, UDP-GlcNAc => UDP-ManNAcA (M01014)
  UDP-MurNAc biosynthesis, anhMurNAc => UDP-MurNAc (M00996)
